Serinicoccus-marinus (paromita98/RECONSTRUCTION-OF-GENOME-SCALE-METABOLIC-MODEL): L-phenylalanine degradation III
Organism: Serinicoccus marinus
24 reactions and 5 genes.

1. L-Tryptophan:2-oxoglutarate aminotransferase, EC 2.6.1.1, 2.6.1.57, 2.6.1.27
   2-Oxoglutarate + L-Tryptophan <=> L-Glutamate + Indolepyruvate  (cytosol)
   Genes: NZ_CP043808_1_2527599_2528771

2. L-Phenylalanine:2-oxoglutarate aminotransferase, EC 2.6.1.1, 2.6.1.57, 2.6.1.27
   2-Oxoglutarate + L-Phenylalanine <=> L-Glutamate + Phenylpyruvate  (cytosol)
   Genes: NZ_CP043808_1_2527599_2528771

3. 5-Hydroxy-L-tryptophan:2-oxoglutarate aminotransferase, EC 2.6.1.1, 2.6.1.57, 2.6.1.27
   2-Oxoglutarate + 5-Hydroxy-L-tryptophan <=> L-Glutamate + 5-Hydroxyindolepyruvate  (cytosol)
   Genes: NZ_CP043808_1_2527599_2528771

4. L-phenylalanine:pyruvate aminotransferase, EC 2.6.1.58
   Pyruvate + L-Phenylalanine <=> L-Alanine + Phenylpyruvate  (cytosol)

5. L-tyrosine:pyruvate aminotransferase, EC 2.6.1.58
   Pyruvate + L-Tyrosine <=> L-Alanine + p-hydroxyphenylpyruvate  (cytosol)

6. phenylpyruvate carboxy-lyase (phenylacetaldehyde-forming), EC 4.1.1.43
   H+ + Phenylpyruvate => CO2 + alpha-Tolualdehyde  (cytosol)
   Genes: NZ_CP043808_1_2932312_2931356 or NZ_CP043808_1_3044951_3045910

7. Phenylethylalcohol:NAD+ oxidoreductase, EC 1.1.1.1
   NAD + 2-phenylethanol <=> H+ + NADH + alpha-Tolualdehyde  (cytosol)

8. 3-(indol-3-yl)pyruvate carboxy-lyase [(2-indol-3-yl)acetaldehyde-forming], EC 4.1.1.43
   H+ + Indolepyruvate => CO2 + Indoleacetaldehyde  (cytosol)
   Genes: NZ_CP043808_1_2932312_2931356 or NZ_CP043808_1_3044951_3045910

9. Ethanol:NAD+ oxidoreductase, EC 1.1.1.1
   NAD + Ethanol <=> H+ + NADH + Acetaldehyde  (cytosol)

10. Glycerol:NAD+ oxidoreductase, EC 1.1.1.21, 1.1.1.139
   NAD + Glycerol <=> H+ + NADH + D-Glyceraldehyde  (cytosol)
   Genes: NZ_CP043808_1_1669640_1670455 or NZ_CP043808_1_2818949_2818134

11. Retinol:NAD+ oxidoreductase, EC 1.1.1.1
   NAD + Retinol <=> H+ + NADH + Retinal  (cytosol)

12. Propane-1,3-diol:NAD+ 1-oxidoreductase, EC 1.1.1.1
   H+ + NADH + Propanal <=> NAD + Optal  (cytosol)

13. 4-Hydroxyphenylethanol:NAD+ oxidoreductase, EC 1.1.1.1
   NAD + Tyrosol <=> H+ + NADH + 4-Hydroxyphenylacetaldehyde  (cytosol)

14. rxn03282, EC 1.1.1.1
   NAD + 5beta-Cholestane-3alpha,7alpha,26-triol <=> H+ + NADH + 3alpha,7alpha-Dihydroxy-5beta-cholestan-26-al  (cytosol)

15. 3,4-Dihydroxyphenylethyleneglycol:NAD+ oxidoreductase, EC 1.1.1.1
   NAD + 3,4-Dihydroxyphenylethyleneglycol <=> H+ + NADH + 3,4-Dihydroxymandelaldehyde  (cytosol)

16. 3-Methylbutanol:NAD(P) oxidoreductase, EC 1.1.1.1
   NAD + Isoamyl alcohol <=> H+ + NADH + 3-Methylbutanal  (cytosol)

17. 1-hydroxymethylnaphthalene:NAD+ oxidoreductase, EC 1.1.1.1
   NAD + 1-Naphthalenemethanol <=> H+ + NADH + 1-Naphthaldehyde  (cytosol)

18. (2-naphthyl)methanol:NAD+ oxidoreductase, EC 1.1.1.1
   NAD + (2-Naphthyl)methanol <=> H+ + NADH + 2-Naphthaldehyde  (cytosol)

19. Trichloroethanol:NAD+ oxidoreductase, EC 1.1.1.1
   H+ + NADH + Chloral hydrate => H2O + NAD + Trichloroethanol  (cytosol)

20. alcophosphamide:NAD+ oxidoreductase, EC 1.1.1.1
   H+ + NADH + Aldophosphamide <=> NAD + Alcophosphamide  (cytosol)

21. 2-phenyl-1,3-propanediol monocarbamate:NAD+ oxidoreductase, EC 1.1.1.1
   NAD + 2-Phenyl-1,3-propanediol monocarbamate <=> H+ + NADH + 3-Carbamoyl-2-phenylpropionaldehyde  (cytosol)

22. 4-hydroxy-5-phenyltetrahydro-1,3-oxazin-2-one:NAD+ oxidoreductase, EC 1.1.1.1
   NAD + 4-Hydroxy-5-phenyltetrahydro-1,3-oxazin-2-one <=> H+ + NADH + 5-Phenyl-1,3-oxazinane-2,4-dione  (cytosol)

23. trans-3-Chloro-2-propene-1-ol:NAD+ oxidoreductase, EC 1.1.1.1
   NAD + trans-3-Chloro-2-propene-1-ol <=> H+ + NADH + 3-Chloroallyl aldehyde  (cytosol)

24. cis-3-Chloro-2-propene-1-ol:NAD+ oxidoreductase, EC 1.1.1.1
   NAD + cis-3-Chloro-2-propene-1-ol <=> H+ + NADH + cis-3-Chloroallyl aldehyde  (cytosol)